A KEGG organism pathway
Organism: Francisella philomiragia GA01-2794 (Prokaryotes > Bacteria > other Gammaproteobacteria > Francisella)
Projected from a reference pathway through KEGG orthologs, so not all of it need apply to this organism.

Reactions
Hydrogen sulfide => L-Cysteine. O-Acetyl-L-serine + Hydrogen sulfide <=> L-Cysteine + Acetate (R00897, EC 2.5.1.47). Catalysed by cysteine synthase: cysK (LA55_206).

The pathway described above: Sulfur cycle - Francisella philomiragia GA01-2794
KEGG pathway fpz01320
Class: Pathway map

Modules complete in this genome
Cysteine biosynthesis, serine => cysteine (M00021)
